Biosynthesis of ansamycins in Mycoplasma penetrans (strain HF-2)
Subsystem of Path2Models BMID000000141275, a genome-scale metabolic model of Mycoplasma penetrans (strain HF-2). It holds 1 reaction and 2 genes.
The model assigns no subsystems; reactions are grouped by the KEGG pathway of their KEGG reaction, so a group may be only a fragment of its pathway. Arrows are two-way because the pipeline did not curate directions.

reaction | equation | compartment | EC | gene rule | PMID
sedoheptulose-7-phosphate:D-glyceraldehyde-3-phosphate glycolaldehydetransferase | sedoheptulose 7-phosphate(2-) + 1-deoxy-1-imino-D-erythrose 4-phosphate <-> 3-amino-3-deoxy-D-fructose 6-phosphate + D-ribose 5-phosphate | intracellular | 2.2.1.-, 2.2.1.1 | MYPE4510 or MYPE770 | -

Genes: MYPE4510, MYPE770